Ruminococcus_lactaris (ChildrenGutMicrobialGEMs): Exchange and demand reactions
Organism: [Ruminococcus] lactaris
77 reactions.

Boundary reactions, cyrosol, enters the system: Protein biosynthesis; DNA replication; RNA transcription.

Boundary reactions, cyrosol, both ways: 4-5-dihydroxy-2-3-pentanedione; glycogen(n-1); Biomass.

Boundary reactions, extracellular, both ways: L-Valine; Mg; L-methionine R-oxide; Na+; L-Glutamate; Vitamin B12; Phosphate; H+; Fumarate; Spermidine; Dulcose; K+; L-Methionine; XAN; D-Glucose; D-Fructose; Salicin; L-Proline; chromate; D-Mannitol; Xylose; Sorbitol; L-Isoleucine; NH3; L-Arabinose; L-Leucine; HYXN; Succinate; Fe2+; Cl-; BIOT; Formate; GLUM; Zn2+; Cd2+; L-Methionine S-oxide; Hg2+; Sulfate; N-Acetyl-D-glucosamine; Galactose; Cbl; Uracil; Cu2+; Pb; Co2+; TRHL; D-Mannose; Sucrose; Maltose; Urea; Putrescine; Vitamin B12r; D-Methionine; Ursin; Riboflavin; fe3; H2O; CO2; L-Lysine; ocdca; LACT; L-Arginine; L-Tryptophan; L-Phenylalanine; L-Alanine; L-Histidine; L-Cysteine; L-Tyrosine; Ca2+; Mn2+.

Boundary reactions, extracellular, leaves the system: O2.